One subsystem of AraGEM3 (AsaLap/PlantGEMs), a genome-scale metabolic model of Arabidopsis thaliana: 9 reactions and 18 genes.

1. inositol-1(or 4)-monophosphatase, putative / inositol monophosphatase, putative / IMPase, putative, EC 3.1.3.25
   1D-myo-Inositol 3-phosphate + H2O_c → myo-Inositol + Orthophosphate_c  (cytosol)
   Genes: VTC4

2. phosphatidylinositol 3-kinase (PI3K), EC 2.7.1.137
   ATP_c + 1-Phosphatidyl-D-myo-inositol → ADP_c + 1-Phosphatidyl-1D-myo-inositol 3-phosphate  (cytosol)
   Genes: VPS34

3. 3(2),5-bisphosphate nucleotidase, EC 3.1.3.57
   1D-myo-Inositol 1,4-bisphosphate + H2O_c → myo-Inositol 4-phosphate + Orthophosphate_c  (cytosol)
   Genes: SAL1

4. inositol-1(or 4)-monophosphatase, putative / inositol monophosphatase, putative / IMPase, putative, EC 3.1.3.25
   myo-Inositol 4-phosphate + H2O_c → myo-Inositol + Orthophosphate_c  (cytosol)
   Genes: VTC4

5. 3(2),5-bisphosphate nucleotidase, EC 3.1.3.57
   1D-myo-Inositol 1,3,4-trisphosphate + H2O_c → D-myo-Inositol 3,4-bisphosphate + Orthophosphate_c  (cytosol)
   Genes: SAL1

6. expressed protein, EC 3.1.3.67
   Phosphatidylinositol-3,4,5-trisphosphate + H2O_c → 1-Phosphatidyl-D-myo-inositol 4,5-bisphosphate + Orthophosphate_c  (cytosol)
   Genes: PEN2 or PEN3

7. protein kinase (ADK1), EC 2.7.1.158
   1D-myo-Inositol 1,3,4,5,6-pentakisphosphate + ATP_c → myo-Inositol hexakisphosphate + ADP_c  (cytosol)

8. ATPI4K ALPHA (Arabidopsis thaliana phosphatidylinositol 4-kinase alpha); inositol or phosphatidylinositol kinase, EC 2.7.1.67
   ATP_c + 1-Phosphatidyl-D-myo-inositol → ADP_c + 1-Phosphatidyl-1D-myo-inositol 4-phosphate  (cytosol)
   Genes: ATPI4K ALPHA

9. phosphatidylinositol-4-phosphate 5-kinase family protein, EC 2.7.1.68
   ATP_c + 1-Phosphatidyl-1D-myo-inositol 4-phosphate → ADP_c + 1-Phosphatidyl-D-myo-inositol 4,5-bisphosphate  (cytosol)
   Genes: AT1G10900 or PIP5K1 or AT1G60890 or FAB1C or PIP5K2 or PIP5K3 or PIP5K5 or PIP5K6 or PIP5K9 or FAB1B or PIP5K4 or FAB1A

Subsystem: Inositol phosphate metabolism; Phosphatidylinositol signaling system